Glyoxylate and dicarboxylate metabolism in Bifidobacterium animalis subsp. lactis B420
Subsystem of Path2Models BMID000000142560, a genome-scale metabolic model of Bifidobacterium animalis subsp. lactis B420. It holds 7 reactions and 7 genes.
The model assigns no subsystems; reactions are grouped by the KEGG pathway of their KEGG reaction, so a group may be only a fragment of its pathway. Arrows are two-way because the pipeline did not curate directions.

reaction | equation | compartment | EC | gene rule | PMID
isocitrate hydro-lyase (cis-aconitate-forming) | H2O + cis-aconitate(3-) <=> isocitrate(3-) | intracellular | 4.2.1.3 | W7Y_1135 | -
citrate hydro-lyase (cis-aconitate-forming) | H2O + cis-aconitate(3-) <=> citrate | intracellular | 4.2.1.3, 4.2.1.4 | W7Y_1135 | -
acetyl-CoA:oxaloacetate C-acetyltransferase (thioester-hydrolysing) | H2O + acetyl-CoA(4-) + oxaloacetate <=> H(+) + CoA + citrate | intracellular | 2.3.3.1, 2.3.3.3, 4.1.3.7 | W7Y_0540 | -
L-Glutamate:ammonia ligase (ADP-forming) | H(+) + L-glutamine zwitterion + ADP + phosphate <=> NH4(+) + ATP + L-glutamate | intracellular | 6.3.1.2 | W7Y_0702 or W7Y_1222 | -
glycine synthase | glycine + (6S)-5,6,7,8-tetrahydrofolate + NAD(+) <=> NADH(2-) + CO(2) + NH4(+) + (6R)-5,10-methylenetetrahydrofolate | intracellular | 1.4.4.2, 1.8.1.4, 2.1.2.10 | W7Y_1368 | -
oxalyl-CoA carboxy-lyase (formyl-CoA-forming) | H(+) + oxalyl-CoA(5-) <=> CO(2) + formyl-CoA(4-) | intracellular | 4.1.1.8 | W7Y_1450 | -
2-Phosphoglycolate phosphohydrolase | H2O + 2-phosphonatoglycolate(3-) <=> glycolate + phosphate | intracellular | 3.1.3.18 | W7Y_0805 | -